Vitamin B2 metabolism in Clostridium bolteae 90A5
Subsystem of AGORA2 Clostridium bolteae 90A5, a genome-scale metabolic model of Clostridium bolteae 90A5, version 2.01. It holds 12 reactions and 25 genes.

1. 3,4-Dihydroxy-2-butanone-4-phosphate synthase, EC 4.1.99.12
   D-ribulose 5-phosphate(2-) → 3,4-dihydroxy-2-butanone 4-phosphate + Formate + proton  (cytosol)
   Genes: HMPREF1095_RS15150 and HMPREF1095_RS15150
   MetaNetX MNXR26412

2. riboflavin synthase, EC 2.5.1.9
   4-(1-D-Ribitylamino)-5-aminouracil + 3,4-dihydroxy-2-butanone 4-phosphate → 6,7-Dimethyl-8-(1-D-ribityl)lumazine + 2 Water + hydrogenphosphate  (cytosol)
   Genes: WP_002565411.1 or HMPREF1095_RS15155
   MetaNetX MNXR82301

3. riboflavin synthase, EC 2.5.1.9
   2 6,7-Dimethyl-8-(1-D-ribityl)lumazine → 4-(1-D-Ribitylamino)-5-aminouracil + Riboflavin  (cytosol)
   Genes: HMPREF1095_RS15145
   MetaNetX MNXR84099

4. Riboflavin Kinase, EC 2.7.1.26
   ATP + Riboflavin → ADP + FMN + proton  (cytosol)
   Genes: HMPREF1095_RS28720 and HMPREF1095_RS28720
   KEGG R00549; MetaNetX MNXR103429

5. FMN Adenylyltransferase, EC 2.7.7.2
   ATP + FMN + proton → Flavin adenine dinucleotide oxidized + Diphosphate  (cytosol)
   Genes: HMPREF1095_RS28720 and HMPREF1095_RS28720
   Rhea 17240; KEGG R00161; MetaNetX MNXR95501

6. FMN reductase, EC 1.5.1.29
   FMN + proton + Nicotinamide adenine dinucleotide - reduced → Reduced FMN + Nicotinamide adenine dinucleotide  (cytosol)
   Genes: WP_002568725.1 or WP_002564453.1 or WP_002568453.1 or WP_002569395.1 or WP_002567125.1
   MetaNetX MNXR69003

7. Ferroxidase, EC 1.16.3.1
   4 Fe2+ + 4 proton + O2 → 4 Fe3+ + 2 Water  (cytosol)
   Genes: HMPREF1095_RS17595 or HMPREF1095_RS27105
   MetaNetX MNXR2250

8. GTP cyclohydrolase II, EC 3.5.4.25
   GTP + 3 Water → 2,5-Diamino-6-hydroxy-4-(5-phosphoribosylamino)-pyrimidine + Formate + 2 proton + Diphosphate  (cytosol)
   Genes: HMPREF1095_RS15150
   MetaNetX MNXR2835

9. diaminohydroxyphosphoribosylaminopyrimidine deaminase, EC 3.5.4.26
   2,5-Diamino-6-hydroxy-4-(5-phosphoribosylamino)-pyrimidine + Water + proton → 5-Amino-6-(5-phosphoribosylamino)uracil + Ammonium  (cytosol)
   Genes: (HMPREF1095_RS15140 and HMPREF1095_RS15140) or (HMPREF1095_RS14065 or HMPREF1095_RS05310 or HMPREF1095_RS03290 or HMPREF1095_RS28625)
   MetaNetX MNXR82287

10. 5-amino-6-(5-phosphoribosylamino)uracil reductase, EC 1.1.1.193
   5-Amino-6-(5-phosphoribosylamino)uracil + proton + Nicotinamide adenine dinucleotide phosphate - reduced → 5-Amino-6-(5-phosphoribitylamino)uracil + Nicotinamide adenine dinucleotide phosphate  (cytosol)
   Genes: HMPREF1095_RS15140 or HMPREF1095_RS15140
   MetaNetX MNXR745

11. GTP diphosphokinase, EC 2.7.6.5
   ATP + GTP → AMP + Guanosine 3-diphosphate 5-triphosphate + proton  (cytosol)
   Genes: HMPREF1095_RS20355 or HMPREF1095_RS19965 or (HMPREF1095_RS00935 or HMPREF1095_RS20195 or HMPREF1095_RS05405 or WP_002568984.1 or HMPREF1095_RS16590)
   MetaNetX MNXR69192

12. 5-Nucleotidase (dTMP), EC 3.1.3.35, 3.1.3.5, 3.1.3.89
   Water + NMN → hydrogenphosphate + N-Ribosylnicotinamide  (cytosol)
   Genes: HMPREF1095_RS21875
   MetaNetX MNXR15016

Genes: HMPREF1095_RS15140, HMPREF1095_RS15150, HMPREF1095_RS14065, HMPREF1095_RS05310, HMPREF1095_RS03290, HMPREF1095_RS28625, HMPREF1095_RS17595, HMPREF1095_RS27105, HMPREF1095_RS28720, WP_002568725.1, WP_002564453.1, WP_002568453.1, WP_002569395.1, WP_002567125.1, HMPREF1095_RS20355, HMPREF1095_RS19965, HMPREF1095_RS00935, HMPREF1095_RS20195, HMPREF1095_RS05405, WP_002568984.1, HMPREF1095_RS16590, HMPREF1095_RS21875, WP_002565411.1, HMPREF1095_RS15155, HMPREF1095_RS15145